A KEGG organism pathway
Organism: Sulfurifustis variabilis (Prokaryotes > Bacteria > other Gammaproteobacteria > Sulfurifustis) (part 6 of 7)
Projected from a reference pathway through KEGG orthologs, so not all of it need apply to this organism.

Further reactions
- Acetyl phosphate <=> Acetate. Acetyl phosphate + H2O <=> Acetate + Orthophosphate (R00317, EC 3.6.1.7). Catalysed by acylphosphatase: SVA_2488.
- L-Cysteate <=> 3-Sulfopyruvate. L-Cysteate + 2-Oxoglutarate <=> 3-Sulfopyruvate + L-Glutamate (R02433, EC 2.6.1.1). Catalysed by aspartate aminotransferase: SVA_1679.
- Pyruvate <=> D-Alanine. D-Alanine + 2-Oxoglutarate <=> Pyruvate + D-Glutamate (R01148, EC 2.6.1.21). Catalysed by D-alanine transaminase: SVA_0174.
- D-Alanine <=> D-Alanyl-D-alanine. ATP + 2 D-Alanine <=> ADP + Orthophosphate + D-Alanyl-D-alanine (R01150, EC 6.3.2.4). Catalysed by D-alanine-D-alanine ligase: SVA_0698, SVA_1279.
- Pyruvate <=> D-Alanine. D-Amino acid + Pyruvate <=> 2-Oxo acid + D-Alanine (R01344, EC 2.6.1.21). Catalysed by D-alanine transaminase: SVA_0174.
- Pyruvate <=> Mercaptopyruvate. Mercaptopyruvate + Thioredoxin <=> Hydrogen sulfide + Pyruvate + Thioredoxin disulfide (R03105, EC 2.8.1.2). Catalysed by thiosulfate/3-mercaptopyruvate sulfurtransferase: SVA_1948, SVA_2137, SVA_3195, SVA_3761.
- 3-Sulfinylpyruvate <=> 3-Sulfino-L-alanine. 3-Sulfino-L-alanine + 2-Oxoglutarate <=> 3-Sulfinylpyruvate + L-Glutamate (R02619, EC 2.6.1.1). Catalysed by aspartate aminotransferase: SVA_1679.
- L-Cysteine + [Enzyme]-cysteine <=> [Enzyme]-S-sulfanylcysteine. [Enzyme]-cysteine + L-Cysteine <=> [Enzyme]-S-sulfanylcysteine + L-Alanine (R07460, EC 2.8.1.7). Catalysed by cysteine desulfurase: SVA_2731.
- Sulfoacetaldehyde <=> Acetyl phosphate. Sulfoacetaldehyde + Orthophosphate <=> Acetyl phosphate + Sulfite (R05651, EC 2.3.3.15). Catalysed by sulfoacetaldehyde acetyltransferase: SVA_0815.
- Mercaptopyruvate <=> L-Cysteine. L-Cysteine + 2-Oxoglutarate <=> Mercaptopyruvate + Glutamate (R00896, EC 2.6.1.1). Catalysed by aspartate aminotransferase: SVA_1679.
- Phosphoenolpyruvate <=> Pyruvate. Nucleoside triphosphate + Pyruvate <=> NDP + Phosphoenolpyruvate (R02320, EC 2.7.1.40). Catalysed by pyruvate kinase: SVA_3482.
- Oxaloacetate <=> L-Aspartate. L-Aspartate + H2O + Oxygen <=> Oxaloacetate + Ammonia + Hydrogen peroxide (R00357, EC 1.4.3.16). Catalysed by L-aspartate oxidase: SVA_1661.
- Glyoxylate <=> Glycolate. Glycolate + NAD+ <=> Glyoxylate + NADH + H+ (R00717, EC 1.1.1.29). Catalysed by glycerate dehydrogenase: SVA_3383.
- 2-Oxoglutarate <=> Succinyl-CoA. 2-Oxoglutarate + CoA + NAD+ <=> Succinyl-CoA + CO2 + NADH + H+ (R08549, EC 1.2.1.105). Catalysed by 2-oxoglutarate dehydrogenase E1 component: SVA_0032; dihydrolipoyl dehydrogenase: SVA_0034, SVA_2879; 2-oxoglutarate dehydrogenase E2 component (dihydrolipoamide succinyltransferase): SVA_0033.
- 5'-Methylthioadenosine <=> 5'-S-Methyl-5'-thioinosine. 5'-Methylthioadenosine + H2O <=> 5'-S-Methyl-5'-thioinosine + Ammonia (R09660, EC 3.5.4.31). Catalysed by 5-methylthioadenosine/S-adenosylhomocysteine deaminase: SVA_2079.
- 5'-S-Methyl-5'-thioinosine <=> S-Methyl-5-thio-D-ribose 1-phosphate. 5'-S-Methyl-5'-thioinosine + Orthophosphate <=> Hypoxanthine + S-Methyl-5-thio-D-ribose 1-phosphate (R09668, EC 2.4.2.44). Catalysed by 5'-methylthioinosine phosphorylase: SVA_2035.
- 2-Hydroxy-6-oxoocta-2,4,7-trienoate <=> 3-Vinylcatechol. 3-Vinylcatechol + Oxygen <=> 2-Hydroxy-6-oxoocta-2,4,7-trienoate (R05404, EC 1.13.11.2). Catalysed by catechol 2,3-dioxygenase: SVA_1031.
- 2-Methylprop-2-enoyl-CoA <=> (S)-3-Hydroxyisobutyryl-CoA. 2-Methylprop-2-enoyl-CoA + H2O <=> (S)-3-Hydroxyisobutyryl-CoA (R04224, EC 4.2.1.17). Catalysed by 3-hydroxyacyl-CoA dehydrogenase / enoyl-CoA hydratase / 3-hydroxybutyryl-CoA epimerase: SVA_3856.
- (S)-Methylmalonate semialdehyde <=> Propanoyl-CoA. (S)-Methylmalonate semialdehyde + CoA + NAD+ <=> Propanoyl-CoA + CO2 + NADH + H+ (R00935, EC 1.2.1.27). Catalysed by malonate-semialdehyde dehydrogenase (acetylating) / methylmalonate-semialdehyde dehydrogenase: SVA_1249.
- (S)-Methylmalonate semialdehyde <=> L-3-Aminoisobutanoate. L-Alanine + (S)-Methylmalonate semialdehyde <=> Pyruvate + L-3-Aminoisobutanoate (R04187, EC 2.6.1.18). Catalysed by beta-alanine--pyruvate transaminase: SVA_2527.
- Phosphatidylcholine <=> Phosphatidate. Phosphatidylcholine + H2O <=> Phosphatidate + Choline (R01310, EC 3.1.4.4). Catalysed by phospholipase D1/2: SVA_2285.
- D-Phenylalanine <=> Phenylpyruvate. D-Phenylalanine + H2O + Quinone <=> Phenylpyruvate + Ammonia + Hydroquinone (R01374, EC 1.4.5.1). Catalysed by D-amino-acid dehydrogenase: SVA_0777.
- D-Phenylalanine <=> Phenylpyruvate. D-Phenylalanine + 2-Oxoglutarate <=> Phenylpyruvate + D-Glutamate (R01582, EC 2.6.1.21). Catalysed by D-alanine transaminase: SVA_0174.
- Itaconate <=> Itaconyl-CoA. ATP + Itaconate + CoA <=> ADP + Orthophosphate + Itaconyl-CoA (R02404, EC 6.2.1.5). Catalysed by succinyl-CoA synthetase alpha subunit: SVA_2239; succinyl-CoA synthetase beta subunit: SVA_2240.
- D-Fructose 6-phosphate <=> D-Fructose 1,6-bisphosphate. Diphosphate + D-Fructose 6-phosphate <=> Orthophosphate + D-Fructose 1,6-bisphosphate (R00764, EC 2.7.1.90). Catalysed by ATP-dependent phosphofructokinase / diphosphate-dependent phosphofructokinase: SVA_0376.
- D-Ribulose 5-phosphate <=> D-Ribulose. ATP + D-Ribulose <=> ADP + D-Ribulose 5-phosphate (R01526, EC 2.7.1.47). Catalysed by D-ribulokinase: SVA_1162.
- GTP <=> Guanosine 3'-diphosphate 5'-triphosphate. ATP + GTP <=> AMP + Guanosine 3'-diphosphate 5'-triphosphate (R00429, EC 2.7.6.5). Catalysed by GTP pyrophosphokinase: SVA_2486; GTP diphosphokinase / guanosine-3',5'-bis(diphosphate) 3'-diphosphatase: SVA_0095.
- Guanosine 3'-diphosphate 5'-triphosphate <=> Guanosine 3',5'-bis(diphosphate). Guanosine 3'-diphosphate 5'-triphosphate + H2O <=> Guanosine 3',5'-bis(diphosphate) + Orthophosphate (R03409, EC 3.6.1.11, 3.6.1.40). Catalysed by exopolyphosphatase / guanosine-5'-triphosphate,3'-diphosphate pyrophosphatase: SVA_0393.
- Guanosine 3',5'-bis(diphosphate) <=> GDP. Guanosine 3',5'-bis(diphosphate) + H2O <=> GDP + Diphosphate (R00336, EC 3.1.7.2). Catalysed by GTP diphosphokinase / guanosine-3',5'-bis(diphosphate) 3'-diphosphatase: SVA_0095.
- GDP <=> GTP. GTP + Pyruvate <=> GDP + Phosphoenolpyruvate (R00430, EC 2.7.1.40). Catalysed by pyruvate kinase: SVA_3482.
- Guanine <=> GMP. GMP + Diphosphate <=> Guanine + 5-Phospho-alpha-D-ribose 1-diphosphate (R01229, EC 2.4.2.8). Catalysed by hypoxanthine phosphoribosyltransferase: SVA_2036.
- Xanthine <=> Xanthosine 5'-phosphate. Xanthosine 5'-phosphate + Diphosphate <=> Xanthine + 5-Phospho-alpha-D-ribose 1-diphosphate (R02142, EC 2.4.2.8). Catalysed by hypoxanthine phosphoribosyltransferase: SVA_2036.
- Xanthosine 5'-phosphate <=> Xanthosine. Xanthosine 5'-phosphate + H2O <=> Xanthosine + Orthophosphate (R02719, EC 3.1.3.5). Catalysed by 5'/3'-nucleotidase: SVA_1692; 5'-nucleotidase / UDP-sugar diphosphatase: SVA_2528.
- Xanthosine <=> Xanthine. Xanthosine + Orthophosphate <=> Xanthine + alpha-D-Ribose 1-phosphate (R02297, EC 2.4.2.1). Catalysed by purine/pyrimidine-nucleoside phosphorylase: SVA_2774.
- dGTP <=> dGMP. dGTP + H2O <=> dGMP + Diphosphate (R01855, EC 3.6.1.-). Catalysed by XTP/dITP diphosphohydrolase: SVA_0088.
- dGTP <=> Deoxyguanosine. dGTP + H2O <=> Deoxyguanosine + Triphosphate (R01856, EC 3.1.5.1). Catalysed by dGTPase: SVA_0056.
- Deoxyguanosine <=> dGMP. dGMP + H2O <=> Deoxyguanosine + Orthophosphate (R01968, EC 3.1.3.5). Catalysed by 5'/3'-nucleotidase: SVA_1692; 5'-nucleotidase / UDP-sugar diphosphatase: SVA_2528.
- Dihydrofolate <=> Folate. Dihydrofolate + NAD+ <=> Folate + NADH + H+ (R02235, EC 1.5.1.3). Catalysed by dihydrofolate reductase: SVA_1293.
- Folate <=> Tetrahydrofolate. Tetrahydrofolate + 2 NAD+ <=> Folate + 2 NADH + 2 H+ (R00937, EC 1.5.1.3). Catalysed by dihydrofolate reductase: SVA_1293.
- Folinic acid <=> 5,10-Methenyltetrahydrofolate. ATP + Folinic acid + H+ <=> ADP + Orthophosphate + 5,10-Methenyltetrahydrofolate (R02301, EC 6.3.3.2). Catalysed by 5-formyltetrahydrofolate cyclo-ligase: SVA_3640.
- Tetrahydrofolate <=> 10-Formyltetrahydrofolate. L-Methionyl-tRNA + 10-Formyltetrahydrofolate <=> Tetrahydrofolate + N-Formylmethionyl-tRNA (R03940, EC 2.1.2.9). Catalysed by methionyl-tRNA formyltransferase: SVA_0020.
- Tetrahydrofolate <=> 5,10-Methenyltetrahydrofolate. 5'-Phosphoribosylglycinamide + 5,10-Methenyltetrahydrofolate + H2O <=> 5'-Phosphoribosyl-N-formylglycinamide + Tetrahydrofolate (R04326, EC 2.1.2.2). Catalysed by phosphoribosylglycinamide formyltransferase 1: SVA_2502.
- Folate <=> Tetrahydrofolate. Tetrahydrofolate + 2 NADP+ <=> Folate + 2 NADPH + 2 H+ (R00940, EC 1.5.1.3). Catalysed by dihydrofolate reductase: SVA_1293.
- Dihydrofolate <=> Folate. Dihydrofolate + NADP+ <=> Folate + NADPH + H+ (R02236, EC 1.5.1.3). Catalysed by dihydrofolate reductase: SVA_1293.
- Methanethiol <=> Hydrogen sulfide. Methanethiol + Oxygen + H2O <=> Hydrogen sulfide + Formaldehyde + Hydrogen peroxide (R01851, EC 1.8.3.4). Catalysed by methanethiol oxidase: SVA_0838.
- Thiosulfate <=> Sulfite. Thiosulfate + Cyanide ion <=> Sulfite + Thiocyanate (R01931, EC 2.8.1.1). Catalysed by thiosulfate/3-mercaptopyruvate sulfurtransferase: SVA_1948, SVA_2137, SVA_3195, SVA_3761.
- Sulfate <=> Adenylyl sulfate. ADP + Sulfate <=> Orthophosphate + Adenylyl sulfate (R00530, EC 2.7.7.5). Catalysed by sulfate adenylyltransferase (ADP) / ATP adenylyltransferase: SVA_1021.
- Adenylyl sulfate <=> P1,P4-Bis(5'-adenosyl)tetraphosphate. Adenylyl sulfate + ATP <=> Sulfate + P1,P4-Bis(5'-adenosyl)tetraphosphate (R01618, EC 2.7.7.53). Catalysed by sulfate adenylyltransferase (ADP) / ATP adenylyltransferase: SVA_1021.
- P1,P4-Bis(5'-adenosyl)tetraphosphate <=> ADP. P1,P4-Bis(5'-adenosyl)tetraphosphate + H2O <=> 2 ADP (R00125, EC 3.6.1.41). Catalysed by bis(5'-nucleosyl)-tetraphosphatase (symmetrical): SVA_0005.
- AMP <=> Adenosine. ATP + Adenosine <=> ADP + AMP (R00185, EC 2.7.1.20). Catalysed by adenosine kinase: SVA_3601.
- Adenosine <=> Adenine. Adenosine + Orthophosphate <=> Adenine + alpha-D-Ribose 1-phosphate (R01561, EC 2.4.2.1). Catalysed by purine-nucleoside/S-methyl-5'-thioadenosine phosphorylase / adenosine deaminase: SVA_2234; purine/pyrimidine-nucleoside phosphorylase: SVA_2774.
- P1,P4-Bis(5'-adenosyl)tetraphosphate <=> ADP. ADP + ATP <=> Orthophosphate + P1,P4-Bis(5'-adenosyl)tetraphosphate (R00126, EC 2.7.7.53). Catalysed by sulfate adenylyltransferase (ADP) / ATP adenylyltransferase: SVA_1021.
- dATP <=> dADP. dATP + Pyruvate <=> dADP + Phosphoenolpyruvate (R01138, EC 2.7.1.40). Catalysed by pyruvate kinase: SVA_3482.
- dADP <=> dAMP. ATP + dAMP <=> ADP + dADP (R01547, EC 2.7.4.3). Catalysed by adenylate kinase: SVA_0378, SVA_0975.
- dAMP <=> Deoxyadenosine. dAMP + H2O <=> Deoxyadenosine + Orthophosphate (R02088, EC 3.1.3.5). Catalysed by 5'/3'-nucleotidase: SVA_1692; 5'-nucleotidase / UDP-sugar diphosphatase: SVA_2528.
- S-Sulfanylglutathione <=> Sulfite. S-Sulfanylglutathione + Oxygen + H2O <=> Glutathione + Sulfite (R08678, EC 1.13.11.18). Catalysed by sulfur dioxygenase: SVA_0968.
- Sulfite <=> Sulfate. Sulfite + Quinone + H2O <=> Sulfate + Hydroquinone (R11487, EC 1.8.5.6). Catalysed by sulfite dehydrogenase (quinone) subunit SoeA: SVA_2737; sulfite dehydrogenase (quinone) subunit SoeB: SVA_2736; sulfite dehydrogenase (quinone) subunit SoeC: SVA_2734.
- Methanethiol <=> Dimethyl sulfide. S-Adenosyl-L-methionine + Methanethiol <=> S-Adenosyl-L-homocysteine + Dimethyl sulfide (R11546, EC 2.1.1.334). Catalysed by methanethiol S-methyltransferase: SVA_3646.
- Cob(I)yrinate a,c diamide <=> Adenosyl cobyrinate a,c diamide. Cob(I)yrinate a,c diamide + ATP <=> Adenosyl cobyrinate a,c diamide + Triphosphate (R05220, EC 2.5.1.17). Catalysed by cob(I)alamin adenosyltransferase: SVA_1149.
- IMP <=> Hypoxanthine. IMP + Diphosphate <=> Hypoxanthine + 5-Phospho-alpha-D-ribose 1-diphosphate (R01132, EC 2.4.2.8). Catalysed by hypoxanthine phosphoribosyltransferase: SVA_2036.
- Dimethylallyl diphosphate <=> tRNA containing 6-isopentenyladenosine. Dimethylallyl diphosphate + tRNA adenine <=> Diphosphate + tRNA containing 6-isopentenyladenosine (R01122, EC 2.5.1.75). Catalysed by tRNA dimethylallyltransferase: SVA_1929.
- 2-Oxobutanoate <=> Propanoyl-CoA. 2 Oxidized ferredoxin + 2-Oxobutanoate + CoA <=> 2 Reduced ferredoxin + Propanoyl-CoA + CO2 + 2 H+ (R01199, EC 1.2.7.1). Catalysed by pyruvate ferredoxin oxidoreductase alpha subunit: SVA_3226; pyruvate ferredoxin oxidoreductase beta subunit: SVA_0233, SVA_3225; pyruvate ferredoxin oxidoreductase gamma subunit: SVA_3227.
- D-Fructose <=> D-Fructose 6-phosphate. ATP + D-Fructose <=> ADP + D-Fructose 6-phosphate (R00760, EC 2.7.1.4). Catalysed by fructokinase: SVA_2482.
- D-Fructose 1-phosphate <=> Glycerone phosphate. D-Fructose 1-phosphate <=> Glycerone phosphate + D-Glyceraldehyde (R02568, EC 4.1.2.13). Catalysed by fructose-bisphosphate aldolase, class I: SVA_3481; fructose-bisphosphate aldolase, class II: SVA_3455, SVA_3480.
- D-Mannose <=> D-Mannose 6-phosphate. Protein N(pi)-phospho-L-histidine + D-Mannose <=> Protein histidine + D-Mannose 6-phosphate (R02630, EC 2.7.1.191). Catalysed by mannose PTS system EIIA component: SVA_0618.
- beta-D-Glucose <=> beta-D-Glucose 6-phosphate. ATP + beta-D-Glucose <=> ADP + beta-D-Glucose 6-phosphate (R01600, EC 2.7.1.2). Catalysed by glucokinase: SVA_2124.
- CTP <=> CMP. CTP + H2O <=> CMP + Diphosphate (R00515, EC 3.6.1.-). Catalysed by nucleoside triphosphate pyrophosphatase: SVA_0606.
- CMP <=> Cytidine. CMP + H2O <=> Cytidine + Orthophosphate (R00511, EC 3.1.3.5). Catalysed by 5'/3'-nucleotidase: SVA_1692; 5'-nucleotidase / UDP-sugar diphosphatase: SVA_2528.
- Cytidine <=> Cytosine. Cytidine + Orthophosphate <=> Cytosine + alpha-D-Ribose 1-phosphate (R02296, EC 2.4.2.2). Catalysed by purine/pyrimidine-nucleoside phosphorylase: SVA_2774.
- CDP <=> CMP. ATP + CMP <=> ADP + CDP (R00512, EC 2.7.4.25). Catalysed by CMP/dCMP kinase: SVA_2070.
- dCTP <=> dUTP. dCTP + H2O <=> dUTP + Ammonia (R02325, EC 3.5.4.13). Catalysed by dCTP deaminase: SVA_2748.
- dUDP <=> dUMP. ATP + dUMP <=> ADP + dUDP (R02098, EC 2.7.4.9). Catalysed by dTMP kinase: SVA_1872.
- D-Lysine <=> 6-Amino-2-oxohexanoate. D-Lysine + 2-Oxo acid <=> 6-Amino-2-oxohexanoate + D-Amino acid (R02851, EC 2.6.1.21). Catalysed by D-alanine transaminase: SVA_0174.
- L-Serine <=> 5,10-Methylenetetrahydromethanopterin. L-Serine + 5,6,7,8-Tetrahydromethanopterin <=> 5,10-Methylenetetrahydromethanopterin + Glycine + H2O (R09099, EC 2.1.2.1). Catalysed by glycine hydroxymethyltransferase: SVA_2110.
- D-Glycerate <=> 2-Hydroxy-3-oxopropanoate. D-Glycerate + NAD+ <=> 2-Hydroxy-3-oxopropanoate + NADH + H+ (R01745, EC 1.1.1.60). Catalysed by 2-hydroxy-3-oxopropionate reductase: SVA_3384.
- D-Glycerate <=> 2-Hydroxy-3-oxopropanoate. D-Glycerate + NADP+ <=> 2-Hydroxy-3-oxopropanoate + NADPH + H+ (R01747, EC 1.1.1.60). Catalysed by 2-hydroxy-3-oxopropionate reductase: SVA_3384.
- N-Acetyl-D-glucosamine <=> N-Acetyl-alpha-D-glucosamine 1-phosphate. N-Acetyl-D-glucosamine + ATP <=> N-Acetyl-alpha-D-glucosamine 1-phosphate + ADP (R08968, EC 2.7.1.162, 2.7.1.-). Catalysed by N-acetylmuramate 1-kinase: SVA_3606.
- Chitobiose <=> N-Acetyl-D-glucosamine. Chitobiose + H2O <=> 2 N-Acetyl-D-glucosamine (R00022, EC 3.2.1.52). Catalysed by beta-N-acetylhexosaminidase: SVA_1706.
- Uroporphyrinogen I <=> Coproporphyrinogen I. Uroporphyrinogen I <=> Coproporphyrinogen I + 4 CO2 (R04972, EC 4.1.1.37). Catalysed by uroporphyrinogen decarboxylase: SVA_0059.
- Heme <=> Heme O. Heme + H2O + trans,trans-Farnesyl diphosphate <=> Heme O + Diphosphate (R07411, EC 2.5.1.141). Catalysed by heme o synthase: SVA_0247, SVA_0463.
- Heme O <=> Heme A. Heme O + H2O + 2 Acceptor <=> Heme A + 2 Reduced acceptor (R07412, EC 1.17.99.9). Catalysed by heme a synthase: SVA_0240, SVA_0241, SVA_0462.
- Hydroxyproline <=> L-1-Pyrroline-3-hydroxy-5-carboxylate. Hydroxyproline + NAD+ <=> L-1-Pyrroline-3-hydroxy-5-carboxylate + NADH + H+ (R03291, EC 1.5.1.2). Catalysed by pyrroline-5-carboxylate reductase: SVA_3540.
- Hydroxyproline <=> L-1-Pyrroline-3-hydroxy-5-carboxylate. Hydroxyproline + NADP+ <=> L-1-Pyrroline-3-hydroxy-5-carboxylate + NADPH + H+ (R03293, EC 1.5.1.2). Catalysed by pyrroline-5-carboxylate reductase: SVA_3540.
- alpha-D-Ribose 1-phosphate <=> D-Ribose 5-phosphate (R01057, EC 5.4.2.2). Catalysed by phosphoglucomutase: SVA_3192; phosphomannomutase / phosphoglucomutase: SVA_2514.
- UMP <=> UTP. UTP + H2O <=> UMP + Diphosphate (R00662, EC 3.6.1.-). Catalysed by nucleoside triphosphate pyrophosphatase: SVA_0606.
- UMP <=> Uridine. UMP + H2O <=> Uridine + Orthophosphate (R00963, EC 3.1.3.5). Catalysed by 5'/3'-nucleotidase: SVA_1692; 5'-nucleotidase / UDP-sugar diphosphatase: SVA_2528.
- UMP <=> Uracil. UMP + Diphosphate <=> Uracil + 5-Phospho-alpha-D-ribose 1-diphosphate (R00966, EC 2.4.2.9). Catalysed by pyrimidine operon attenuation protein / uracil phosphoribosyltransferase: SVA_3502.
- Thiamin diphosphate <=> Thiamin triphosphate. Thiamin diphosphate + ADP <=> Thiamin triphosphate + AMP (R11319, EC 2.7.4.3). Catalysed by adenylate kinase: SVA_0378, SVA_0975.
- Inositol 1-phosphate <=> myo-Inositol. Inositol 1-phosphate + H2O <=> myo-Inositol + Orthophosphate (R01185, EC 3.1.3.25). Catalysed by myo-inositol-1(or 4)-monophosphatase: SVA_1568, SVA_3486.
- Menaquinone <=> Menaquinol. Menaquinone + H+ + NADH <=> Menaquinol + NAD+ (R02964, EC 1.6.5.2). Catalysed by NAD(P)H dehydrogenase (quinone): SVA_2496, SVA_3722.
- 2-Polyprenyl-6-methoxyphenol <=> 2-Polyprenyl-6-methoxy-1,4-benzoquinone. 2-Polyprenyl-6-methoxyphenol + Oxygen <=> 2-Polyprenyl-6-methoxy-1,4-benzoquinone + H2O (R08773, EC 1.14.13.-). Catalysed by 2-octaprenyl-6-methoxyphenol hydroxylase: SVA_3632.
- 2-Polyprenyl-6-methoxy-1,4-benzoquinone <=> 2-Polyprenyl-3-methyl-6-methoxy-1,4-benzoquinone. 2-Polyprenyl-6-methoxy-1,4-benzoquinone + S-Adenosyl-L-methionine <=> 2-Polyprenyl-3-methyl-6-methoxy-1,4-benzoquinone + S-Adenosyl-L-homocysteine (R08774). Catalysed by demethylmenaquinone methyltransferase / 2-methoxy-6-polyprenyl-1,4-benzoquinol methylase: SVA_0408.
- 2-Polyprenyl-3-methyl-6-methoxy-1,4-benzoquinone <=> 2-Polyprenyl-3-methyl-5-hydroxy-6-methoxy-1,4-benzoquinone. 2-Polyprenyl-3-methyl-6-methoxy-1,4-benzoquinone + Reduced acceptor + Oxygen <=> 2-Polyprenyl-3-methyl-5-hydroxy-6-methoxy-1,4-benzoquinone + Acceptor + H2O (R08775, EC 1.14.13.-). Catalysed by 3-demethoxyubiquinol 3-hydroxylase: SVA_3418.
- Links Ubiquinol and Ubiquinone. 2 Ubiquinol + Oxygen + 4 H+ <=> 2 Ubiquinone + 2 H2O + 4 H+ (R11325, EC 7.1.1.7). Catalysed by cytochrome bd ubiquinol oxidase subunit I: SVA_2284; cytochrome bd ubiquinol oxidase subunit II: SVA_2283.
- meso-2,6-Diaminoheptanedioate <=> UDP-N-acetylmuramoyl-L-alanyl-gamma-D-glutamyl-meso-2,6-diaminopimelate. ATP + UDP-N-acetylmuramoyl-L-alanyl-D-glutamate + meso-2,6-Diaminoheptanedioate <=> ADP + Orthophosphate + UDP-N-acetylmuramoyl-L-alanyl-gamma-D-glutamyl-meso-2,6-diaminopimelate (R02788, EC 6.3.2.13). Catalysed by UDP-N-acetylmuramoyl-L-alanyl-D-glutamate--2,6-diaminopimelate ligase: SVA_0690.
- UDP-N-acetylmuramoyl-L-alanyl-gamma-D-glutamyl-meso-2,6-diaminopimelate <=> UDP-N-acetylmuramoyl-L-alanyl-D-glutamyl-6-carboxy-L-lysyl-D-alanyl-D-alanine. ATP + UDP-N-acetylmuramoyl-L-alanyl-gamma-D-glutamyl-meso-2,6-diaminopimelate + D-Alanyl-D-alanine <=> ADP + Orthophosphate + UDP-N-acetylmuramoyl-L-alanyl-D-glutamyl-6-carboxy-L-lysyl-D-alanyl-D-alanine (R04617, EC 6.3.2.10). Catalysed by UDP-N-acetylmuramoyl-tripeptide--D-alanyl-D-alanine ligase: SVA_0691.
- UDP-N-acetylmuramoyl-L-alanyl-D-glutamyl-6-carboxy-L-lysyl-D-alanyl-D-alanine <=> Undecaprenyl-diphospho-N-acetylmuramoyl-L-alanyl-D-glutamyl-meso-2,6-diaminopimeloyl-D-alanyl-D-alanine. UDP-N-acetylmuramoyl-L-alanyl-D-glutamyl-6-carboxy-L-lysyl-D-alanyl-D-alanine + di-trans,poly-cis-Undecaprenyl phosphate <=> UMP + Undecaprenyl-diphospho-N-acetylmuramoyl-L-alanyl-D-glutamyl-meso-2,6-diaminopimeloyl-D-alanyl-D-alanine (R05630, EC 2.7.8.13). Catalysed by phospho-N-acetylmuramoyl-pentapeptide-transferase: SVA_0692.
- Undecaprenyl-diphospho-N-acetylmuramoyl-L-alanyl-D-glutamyl-meso-2,6-diaminopimeloyl-D-alanyl-D-alanine <=> Undecaprenyl-diphospho-N-acetylmuramoyl-(N-acetylglucosamine)-L-alanyl-D-glutamyl-meso-2,6-diaminopimeloyl-D-alanyl-D-alanine. Undecaprenyl-diphospho-N-acetylmuramoyl-L-alanyl-D-glutamyl-meso-2,6-diaminopimeloyl-D-alanyl-D-alanine + UDP-N-acetyl-alpha-D-glucosamine <=> Undecaprenyl-diphospho-N-acetylmuramoyl-(N-acetylglucosamine)-L-alanyl-D-glutamyl-meso-2,6-diaminopimeloyl-D-alanyl-D-alanine + UDP (R05032, EC 2.4.1.227). Catalysed by UDP-N-acetylglucosamine--N-acetylmuramyl-(pentapeptide) pyrophosphoryl-undecaprenol N-acetylglucosamine transferase: SVA_0695.
- Sucrose <=> D-Glucose + D-Fructose. Sucrose + H2O <=> D-Fructose + D-Glucose (R00801, EC 3.2.1.20). Catalysed by alpha-glucosidase: SVA_1720.
- UDP-glucose <=> alpha,alpha'-Trehalose 6-phosphate. UDP-glucose + alpha-D-Glucose 6-phosphate <=> UDP + alpha,alpha'-Trehalose 6-phosphate (R02737, EC 2.4.1.15). Catalysed by trehalose 6-phosphate synthase/phosphatase: SVA_2370.
- alpha,alpha'-Trehalose 6-phosphate <=> alpha,alpha-Trehalose. alpha,alpha'-Trehalose 6-phosphate + H2O <=> alpha,alpha-Trehalose + Orthophosphate (R02778, EC 3.1.3.12). Catalysed by trehalose 6-phosphate phosphatase: SVA_2369; trehalose 6-phosphate synthase/phosphatase: SVA_2370.
- O-Succinyl-L-homoserine <=> L-Homocysteine. O-Succinyl-L-homoserine + Hydrogen sulfide <=> L-Homocysteine + Succinate (R01288, EC 2.5.1.-). Catalysed by O-succinylhomoserine sulfhydrylase: SVA_0726.
- 3-Hydroxyanthranilate <=> Cinnavalininate. 2 3-Hydroxyanthranilate + 4 Oxygen <=> Cinnavalininate + 2 Superoxide + 2 Hydrogen peroxide + 2 H+ (R02670, EC 1.11.1.6). Catalysed by catalase: SVA_3598.
- Nicotinate D-ribonucleotide <=> Nicotinate. Nicotinate D-ribonucleotide + Diphosphate + ADP + Orthophosphate <=> Nicotinate + 5-Phospho-alpha-D-ribose 1-diphosphate + ATP + H2O + H+ (R01724, EC 6.3.4.21). Catalysed by nicotinate phosphoribosyltransferase: SVA_2981.
- Nicotinate D-ribonucleotide <=> Nicotinate D-ribonucleoside. Nicotinate D-ribonucleotide + H2O <=> Nicotinate D-ribonucleoside + Orthophosphate (R03346, EC 3.1.3.5). Catalysed by 5'/3'-nucleotidase: SVA_1692; 5'-nucleotidase / UDP-sugar diphosphatase: SVA_2528.
- NAD+ <=> NADP+. ATP + NAD+ <=> ADP + NADP+ (R00104, EC 2.7.1.23). Catalysed by NAD+ kinase: SVA_2438.
- NAD+ <=> NADP+. NADPH + NAD+ + H+ <=> NADP+ + NADH + H+ (R13176, EC 7.1.1.1). Catalysed by proton-translocating NAD(P)+ transhydrogenase subunit alpha: SVA_0060, SVA_0061; proton-translocating NAD(P)+ transhydrogenase subunit beta: SVA_0062.
- dGDP <=> dGTP. dGTP + Pyruvate <=> dGDP + Phosphoenolpyruvate (R01858, EC 2.7.1.40). Catalysed by pyruvate kinase: SVA_3482.
- dGDP <=> dGMP. ATP + dGMP <=> ADP + dGDP (R02090, EC 2.7.4.8). Catalysed by guanylate kinase: SVA_0093.
- dCDP <=> dCMP. ATP + dCMP <=> ADP + dCDP (R01665, EC 2.7.4.25). Catalysed by CMP/dCMP kinase: SVA_2070.
- GDP-mannose <=> GDP-D-mannuronate. GDP-mannose + H2O + 2 NAD+ <=> GDP-D-mannuronate + 2 NADH + 2 H+ (R00880, EC 1.1.1.132). Catalysed by GDP-mannose 6-dehydrogenase: SVA_1550.
- L-Alanine <=> Pyruvate. L-Alanine + NAD+ + H2O <=> Pyruvate + Ammonia + NADH + H+ (R00396, EC 1.4.1.1). Catalysed by alanine dehydrogenase: SVA_2001.
- L-Alanine <=> D-Alanine (R00401, EC 5.1.1.1). Catalysed by alanine racemase: SVA_1914.
- 2,3-Dihydroxytoluene <=> 2-Hydroxy-6-keto-2,4-heptadienoate. 2,3-Dihydroxytoluene + Oxygen <=> 2-Hydroxy-6-keto-2,4-heptadienoate (R04089, EC 1.13.11.2). Catalysed by catechol 2,3-dioxygenase: SVA_1031.
- Formate <=> CO2. Formate + NAD+ <=> H+ + CO2 + NADH (R00519, EC 1.17.1.9). Catalysed by formate dehydrogenase major subunit: SVA_2334; formate dehydrogenase iron-sulfur subunit: SVA_2333; formate dehydrogenase subunit gamma: SVA_2330.
- Links Coenzyme M + 5-Methyl-H4SPT and 2-(Methylthio)ethanesulfonate + Tetrahydrosarcinapterin. 5-Methyl-H4SPT + Coenzyme M + 2 Sodium cation(side 1) <=> Tetrahydrosarcinapterin + 2-(Methylthio)ethanesulfonate + 2 Sodium cation(side 2) (R12291, EC 7.2.1.4). Catalysed by tetrahydromethanopterin S-methyltransferase subunit A: SVA_2695.
- D-Arginine <=> 5-Guanidino-2-oxopentanoate. D-Arginine + 2-Oxo acid <=> 5-Guanidino-2-oxopentanoate + D-Amino acid (R02924, EC 2.6.1.21). Catalysed by D-alanine transaminase: SVA_0174.
- Indole <=> L-Tryptophan. L-Serine + Indole <=> L-Tryptophan + H2O (R00674, EC 4.2.1.20). Catalysed by tryptophan synthase alpha chain: SVA_0720; tryptophan synthase beta chain: SVA_0719; tryptophan synthase beta chain: SVA_0283.
- Pyridoxal phosphate <=> Pyridoxamine phosphate. Pyridoxamine phosphate + H2O + Oxygen <=> Pyridoxal phosphate + Ammonia + Hydrogen peroxide (R00277, EC 1.4.3.5). Catalysed by pyridoxamine 5'-phosphate oxidase: SVA_3781.
- D-Gluconic acid <=> 6-Phospho-D-gluconate. ATP + D-Gluconic acid <=> ADP + 6-Phospho-D-gluconate (R01737, EC 2.7.1.12). Catalysed by gluconokinase: SVA_1719.
- Thymine <=> Thymidine. Thymidine + Orthophosphate <=> Thymine + 2-Deoxy-D-ribose 1-phosphate (R01570, EC 2.4.2.2). Catalysed by purine/pyrimidine-nucleoside phosphorylase: SVA_2774.
- dTTP <=> dTMP. dTTP + H2O <=> dTMP + Diphosphate (R11323, EC 3.6.1.-). Catalysed by nucleoside triphosphate pyrophosphatase: SVA_0606.
- Thymidine <=> dTMP. dTMP + H2O <=> Thymidine + Orthophosphate (R01569, EC 3.1.3.5). Catalysed by 5'/3'-nucleotidase: SVA_1692; 5'-nucleotidase / UDP-sugar diphosphatase: SVA_2528.
- 7,8-Diaminononanoate <=> 8-Amino-7-(carboxyamino)nonanoate. 7,8-Diaminononanoate + CO2 <=> 8-Amino-7-(carboxyamino)nonanoate (R12933, EC 6.3.3.3). Catalysed by dethiobiotin synthetase: SVA_0453.
- 3-Hydroxypimeloyl-CoA <=> 3-Oxopimeloyl-CoA. 3-Hydroxypimeloyl-CoA + NAD+ <=> 3-Oxopimeloyl-CoA + NADH + H+ (R05305, EC 1.1.1.35). Catalysed by 3-hydroxyacyl-CoA dehydrogenase / enoyl-CoA hydratase / 3-hydroxybutyryl-CoA epimerase: SVA_3856.
- Biotin <=> Biotinyl-5'-AMP. ATP + Biotin <=> Diphosphate + Biotinyl-5'-AMP (R01074, EC 6.3.4.15). Catalysed by BirA family transcriptional regulator, biotin operon repressor / biotin---[acetyl-CoA-carboxylase] ligase: SVA_3382.
- Biotinyl-5'-AMP <=> Holo-[carboxylase]. Biotinyl-5'-AMP + Apo-[carboxylase] <=> AMP + Holo-[carboxylase] (R05145, EC 6.3.4.15). Catalysed by BirA family transcriptional regulator, biotin operon repressor / biotin---[acetyl-CoA-carboxylase] ligase: SVA_3382.
- HCO3- <=> CO2. HCO3- + H+ <=> CO2 + H2O (R10092, EC 4.2.1.1). Catalysed by carbonic anhydrase: SVA_3200, SVA_3466.
- alpha-Maltose 1-phosphate <=> Amylose. alpha-Maltose 1-phosphate + Amylose(n) <=> Orthophosphate + Amylose(n+2) (R09994, EC 2.4.99.16). Catalysed by starch synthase (maltosyl-transferring): SVA_1495.
- Starch <=> Dextrin. Starch <=> Dextrin + Maltose (R02112, EC 3.2.1.1). Catalysed by maltose alpha-D-glucosyltransferase / alpha-amylase: SVA_0953, SVA_1497, SVA_1717.
- Maltodextrin <=> Maltose. Maltodextrin + H2O <=> Maltose (R11262, EC 3.2.1.1). Catalysed by maltose alpha-D-glucosyltransferase / alpha-amylase: SVA_0953, SVA_1497, SVA_1717.
- Maltose <=> D-Glucose. Maltose + H2O <=> 2 D-Glucose (R00028, EC 3.2.1.20). Catalysed by alpha-glucosidase: SVA_1720.
- Maltose <=> alpha,alpha-Trehalose (R01557, EC 5.4.99.16). Catalysed by maltose alpha-D-glucosyltransferase / alpha-amylase: SVA_0953, SVA_1497, SVA_1717.
- Maltose <=> D-Glucose. Amylose + n D-Glucose <=> n Maltose (R05196, EC 2.4.1.25). Catalysed by 4-alpha-glucanotransferase: SVA_1501.
- S-Adenosyl-L-homocysteine <=> S-Inosyl-L-homocysteine. S-Adenosyl-L-homocysteine + H2O <=> S-Inosyl-L-homocysteine + Ammonia (R00193, EC 3.5.4.28). Catalysed by 5-methylthioadenosine/S-adenosylhomocysteine deaminase: SVA_2079.
- 7,8-Dihydrobiopterin <=> Biopterin. 7,8-Dihydrobiopterin + NADP+ <=> Biopterin + NADPH + H+ (R12644, EC 1.5.1.33). Catalysed by pteridine reductase: SVA_0160.
- Tetrahydrobiopterin <=> Biopterin. Tetrahydrobiopterin + 2 NADP+ <=> Biopterin + 2 NADPH + 2 H+ (R01812, EC 1.5.1.33). Catalysed by pteridine reductase: SVA_0160.
- 4a-Hydroxytetrahydrobiopterin <=> Dihydrobiopterin. 4a-Hydroxytetrahydrobiopterin <=> Dihydrobiopterin + H2O (R04734, EC 4.2.1.96). Catalysed by 4a-hydroxytetrahydrobiopterin dehydratase: SVA_1604.
- Tetrahydrobiopterin <=> 7,8-Dihydrobiopterin. Tetrahydrobiopterin + NADP+ <=> 7,8-Dihydrobiopterin + NADPH + H+ (R11765, EC 1.5.1.3, 1.5.1.33). Catalysed by dihydrofolate reductase: SVA_1293; pteridine reductase: SVA_0160.
- O-Acetyl-L-serine <=> S-Sulfo-L-cysteine. O-Acetyl-L-serine + Thiosulfate <=> S-Sulfo-L-cysteine + Acetate (R03132, EC 2.5.1.144). Catalysed by S-sulfo-L-cysteine synthase (O-acetyl-L-serine-dependent): SVA_1702.
- (S)-3-Sulfolactate <=> 3-Sulfopyruvate. (S)-3-Sulfolactate + NAD+ <=> 3-Sulfopyruvate + NADH + H+ (R05693, EC 1.1.1.310). Catalysed by (S)-sulfolactate dehydrogenase: SVA_1860.
- (2R)-3-Sulfolactate <=> 3-Sulfopyruvate. (2R)-3-Sulfolactate + NADP+ <=> 3-Sulfopyruvate + NADPH + H+ (R07137, EC 1.1.1.338). Catalysed by (2R)-3-sulfolactate dehydrogenase (NADP+): SVA_1861.
- (2R)-3-Sulfolactate <=> Pyruvate. (2R)-3-Sulfolactate <=> Pyruvate + HSO3- (R07633, EC 4.4.1.24). Catalysed by (2R)-sulfolactate sulfo-lyase subunit alpha: SVA_1848; (2R)-sulfolactate sulfo-lyase subunit beta: SVA_1849.
- Molybdoenzyme molybdenum cofactor <=> Guanylyl molybdenum cofactor. Molybdoenzyme molybdenum cofactor + GTP <=> Guanylyl molybdenum cofactor + Diphosphate (R11581, EC 2.7.7.77). Catalysed by molybdenum cofactor guanylyltransferase: SVA_2352.

This pathway is Metabolic pathways - Sulfurifustis variabilis.
KEGG pathway sva01100
